Teichoic and lipoteichoic acids biosynthesis|Methicillin resistance in Staphylococci|Teichuronic acid biosynthesis in an organism or community that the file does not name
Subsystem of AAA028E20Balanced (celawson87/reverseEcology), a genome-scale metabolic model of an organism or community that the file does not name. It holds 10 reactions and 2 genes.

1. myristoyl lipoteichoic acid synthesis4 linked N acetylglucosamine substituted (rxn10308), EC 2.7.8.-
   Myristoyllipoteichoic acid (n=24), linked, unsubstituted + 24 UDP-N-acetylglucosamine <=> 24 UDP + Myristoyllipoteichoic acid (n=24), linked, N-acetyl-D-glucosamine  (cytoplasm)
   Genes: AAA028E20_AnnotatedGenome.CDS.946 or AAA028E20_AnnotatedGenome.CDS.1456

2. anteisoheptadecanoyl lipoteichoic acid synthesis4 linked N acetylglucosamine substituted (rxn10311), EC 2.7.8.-
   24 UDP-N-acetylglucosamine + Anteisoheptadecanoyllipoteichoic acid (n=24), linked, unsubstituted <=> 24 UDP + Anteisoheptadecanoyllipoteichoic acid (n=24), linked, N-acetyl-D-glucosamine  (cytoplasm)
   Genes: AAA028E20_AnnotatedGenome.CDS.946 or AAA028E20_AnnotatedGenome.CDS.1456

3. isohexadecanoyl lipoteichoic acid synthesis4 linked N acetylglucosamine substituted (rxn10315), EC 2.7.8.-
   24 UDP-N-acetylglucosamine + Isohexadecanoyllipoteichoic acid (n=24), linked, unsubstituted <=> 24 UDP + Isohexadecanoyllipoteichoic acid (n=24), linked, N-acetyl-D-glucosamine  (cytoplasm)
   Genes: AAA028E20_AnnotatedGenome.CDS.946 or AAA028E20_AnnotatedGenome.CDS.1456

4. stearoyl lipoteichoic acid synthesis4 linked N acetylglucosamine substituted (rxn10309), EC 2.7.8.-
   24 UDP-N-acetylglucosamine + Stearoyllipoteichoic acid (n=24), linked, unsubstituted <=> 24 UDP + Stearoyllipoteichoic acid (n=24), linked, N-acetyl-D-glucosamine  (cytoplasm)
   Genes: AAA028E20_AnnotatedGenome.CDS.946 or AAA028E20_AnnotatedGenome.CDS.1456

5. palmitoyl lipoteichoic acid synthesis4 linked N acetylglucosamine substituted (rxn10307), EC 2.7.8.-
   24 UDP-N-acetylglucosamine + Palmitoyllipoteichoic acid (n=24), linked, unsubstituted <=> 24 UDP + Palmitoyllipoteichoic acid (n=24), linked, N-acetyl-D-glucosamine  (cytoplasm)
   Genes: AAA028E20_AnnotatedGenome.CDS.946 or AAA028E20_AnnotatedGenome.CDS.1456

6. isotetradecanoyl lipoteichoic acid synthesis4 linked N acetylglucosamine substituted (rxn10312), EC 2.7.8.-
   24 UDP-N-acetylglucosamine + Isotetradecanoyllipoteichoic acid (n=24), linked, unsubstituted <=> 24 UDP + Isotetradecanoyllipoteichoic acid (n=24), linked, N-acetyl-D-glucosamine  (cytoplasm)
   Genes: AAA028E20_AnnotatedGenome.CDS.946 or AAA028E20_AnnotatedGenome.CDS.1456

7. isoheptadecanoyl lipoteichoic acid synthesis4 linked N acetylglucosamine substituted (rxn10310), EC 2.7.8.-
   24 UDP-N-acetylglucosamine + Isoheptadecanoyllipoteichoic acid (n=24), linked, unsubstituted <=> 24 UDP + Isoheptadecanoyllipoteichoic acid (n=24), linked, N-acetyl-D-glucosamine  (cytoplasm)
   Genes: AAA028E20_AnnotatedGenome.CDS.946 or AAA028E20_AnnotatedGenome.CDS.1456

8. anteisopentadecanoyl lipoteichoic acid synthesis4 linked N acetylglucosamine substituted (rxn10314), EC 2.7.8.-
   24 UDP-N-acetylglucosamine + Anteisopentadecanoyllipoteichoic acid (n=24), linked, unsubstituted <=> 24 UDP + Anteisopentadecanoyllipoteichoic acid (n=24), linked, N-acetyl-D-glucosamine  (cytoplasm)
   Genes: AAA028E20_AnnotatedGenome.CDS.946 or AAA028E20_AnnotatedGenome.CDS.1456

9. UDP-N-acetylglucosamine:undecaprenylphosphate N-acetylglucosamine -1-phosphate transferase (rxn08040), EC 2.7.8.33
   UDP-N-acetylglucosamine + Undecaprenylphosphate <=> UMP + Undecaprenyl diphospho N-acetyl-glucosamine  (cytoplasm)
   Genes: AAA028E20_AnnotatedGenome.CDS.946 or AAA028E20_AnnotatedGenome.CDS.1456

10. isopentadecanoyl lipoteichoic acid synthesis4 linked N acetylglucosamine substituted (rxn10313), EC 2.7.8.-
   24 UDP-N-acetylglucosamine + Isopentadecanoyllipoteichoic acid (n=24), linked, unsubstituted <=> 24 UDP + Isopentadecanoyllipoteichoic acid (n=24), linked, N-acetyl-D-glucosamine  (cytoplasm)
   Genes: AAA028E20_AnnotatedGenome.CDS.946 or AAA028E20_AnnotatedGenome.CDS.1456

Genes: AAA028E20_AnnotatedGenome.CDS.946, AAA028E20_AnnotatedGenome.CDS.1456